# De Novo Triacylglycerol Biosynthesis TG(20:0/i-15:0/18:0) (SMP0034164, PW035066)

Organism: Homo sapiens
Category: Metabolite Pathway / Metabolic

## Description
A triglyceride (TG, triacylglycerol, TAG, or triacylglyceride) is an ester derived from glycerol and three fatty acids. Triglycerides are the main constituents of body fat in humans and other animals, as well as vegetable fat. They are also present in the blood to enable the bidirectional transference of adipose fat and blood glucose from the liver, and are a major component of human skin oils. (Wikipedia) De novo biosynthesis of triglycerides is also known as the phosphatidic acid pathway, and it is mainly associated with the liver and adipose tissue. All membrane-localized enzymes are coloured dark green in the image. First, dihydroxyacetone phosphate (or glycerone phosphate) from glycolysis is used by the cytosolic enzyme glycerol-3-phosphate dehydrogenase [NAD(+)] to synthesize sn-glycerol 3-phosphate. Second, the mitochondrial outer membrane enzyme glycerol-3-phosphate acyltransferase esterifies an acyl-group to the sn-1 position of sn-glycerol 3-phosphate to form 1-acyl-sn-glycerol 3-phosphate (lysophosphatidic acid or LPA). The next three steps are localized to the endoplasmic reticulum membrane. The enzyme 1-acyl-sn-glycerol-3-phosphate acyltransferase converts LPA into phosphatidic acid (1,2-diacyl-sn-glycerol 3-phosphate) by esterifying an acyl-group to the sn-2 position of the glycerol backbone. Next, magnesium-dependent phosphatidate phosphatase catalyzes the conversion of phosphatidic acid into diacylglycerol. Last, the enzyme diacylglycerol O-acyltransferase synthesizes triacylglycerol from diacylglycerol and a fatty acyl-CoA.

## Steps
1. NADH + Dihydroxyacetone phosphate + Hydrogen Ion => NAD + Glycerol 3-phosphate; enzyme: Glycerol-3-phosphate dehydrogenase [NAD(+)], cytoplasmic (GPD1)
2. Eicosanoyl-CoA + Glycerol 3-phosphate => Coenzyme A + LPA(20:0/0:0); enzyme: Glycerol-3-phosphate acyltransferase 1, mitochondrial (GPAM)
3. LPA(20:0/0:0) + Isopentadecanoyl-CoA => Coenzyme A + PA(20:0/i-15:0); enzyme: 1-acyl-sn-glycerol-3-phosphate acyltransferase alpha (AGPAT1)
4. Water + PA(20:0/i-15:0) => DG(20:0/i-15:0/0:0) + Phosphate; enzyme: Phosphatidate phosphatase LPIN1 (LPIN1)
5. Stearoyl-CoA + DG(20:0/i-15:0/0:0) => Coenzyme A + TG(20:0/i-15:0/18:0); enzyme: Diacylglycerol O-acyltransferase 1 (DGAT1)

## Linked pathways
Glycolysis via Dihydroxyacetone phosphate

## Proteins
Glycerol-3-phosphate acyltransferase 1, mitochondrial (GPAM, Q9HCL2); Glycerol-3-phosphate dehydrogenase [NAD(+)], cytoplasmic (GPD1, P21695); 1-acyl-sn-glycerol-3-phosphate acyltransferase alpha (AGPAT1, Q99943); Diacylglycerol O-acyltransferase 1 (DGAT1, O75907); Phosphatidate phosphatase LPIN1 (LPIN1, Q14693)

## Metabolites
Coenzyme A; DG(20:0/i-15:0/0:0); Dihydroxyacetone phosphate; Eicosanoyl-CoA; Glycerol 3-phosphate; Hydrogen Ion; Isopentadecanoyl-CoA; LPA(20:0/0:0); NAD; NADH; PA(20:0/i-15:0); Phosphate; Stearoyl-CoA; TG(20:0/i-15:0/18:0); Water

## References
PMID 18238778, PMID 21873652, PMID 16214399, PMID 8944226, PMID 24549054, PMID 7772607, PMID 14702039, PMID 17974005